Reactions with no subsystem in Oscillibacter sp. KLE 1728 (part 2 of 2)
Subsystem of . (ModelSEED/MicrobiomeNotebooks), a genome-scale metabolic model of Oscillibacter sp. KLE 1728. It holds 237 reactions and 202 genes.

117. guanylate kinase (GMP:dATP) (rxn09562_c0)
   H+ + dATP + GMP ⇌ GDP + dADP  (cytosol)
   Genes: NMLDCG_15880

118. acyl-CoA dehydrogenase (octanoyl-CoA) (rxn10011_c0)
   NADH + H+ + (2E)-Octenoyl-CoA → NAD + Octanoyl-CoA  (cytosol)
   Genes: NMLDCG_07295 or NMLDCG_14885 or NMLDCG_17155 or NMLDCG_18135

119. 3-hydroxyacyl-[acyl-carrier-protein] dehydratase (n-C12:1) (rxn07976_c0), EC 4.2.1.61
   (R)-3-hydroxy-cis-dodec-5-enoyl-[acyl-carrier protein] ⇌ H2O + trans-3-cis-5-dodecenoyl-[acyl-carrier protein]  (cytosol)
   Genes: NMLDCG_02920 or NMLDCG_07310

120. murein D,D-carboxypeptidase (murein5p4p) (periplasm) (rxn08893_c0), EC 3.4.16.4
   H2O + two linked disacharide pentapeptide and tetrapeptide murein units (uncrosslinked, middle of chain) ⇌ D-Alanine + two linked disacharide tetrapeptide murein units (uncrosslinked, middle of chain)  (cytosol)
   Genes: NMLDCG_02060 or NMLDCG_02650 or NMLDCG_05315 or NMLDCG_05615 or NMLDCG_11200 or NMLDCG_15780 or NMLDCG_16095 or NMLDCG_17525

121. murein D,D-carboxypeptidase (murein5px4p) (periplasm) (rxn08890_c0), EC 3.4.16.4
   H2O + two disacharide linked murein units, pentapeptide crosslinked tetrapeptide (A2pm->D-ala) (middle of chain) ⇌ D-Alanine + two disacharide linked murein units, tetrapeptide corsslinked tetrapeptide (A2pm->D-ala) (middle of chain)  (cytosol)
   Genes: NMLDCG_02060 or NMLDCG_02650 or NMLDCG_05315 or NMLDCG_05615 or NMLDCG_11200 or NMLDCG_15780 or NMLDCG_16095 or NMLDCG_17525

122. murein D,D-endopeptidase (murein4px4p) (periplasm) (rxn08895_c0)
   H2O + two disacharide linked murein units, tetrapeptide corsslinked tetrapeptide (A2pm->D-ala) (middle of chain) ⇌ two linked disacharide tetrapeptide murein units (uncrosslinked, middle of chain)  (cytosol)
   Genes: NMLDCG_02060 or NMLDCG_02650 or NMLDCG_05315 or NMLDCG_05615 or NMLDCG_11200 or NMLDCG_15780 or NMLDCG_16095 or NMLDCG_17525

123. 7-methyl-3-oxo-octanoyl-ACP:NADP+ oxidoreductase (rxn05389_c0), EC 1.1.1.0
   NADPH + H+ + 7-methyl-3-oxo-octanoyl-ACP ⇌ NADP + 7-methyl-3-hydroxy-octanoyl-ACP  (cytosol)
   Genes: NMLDCG_02910 or NMLDCG_11580

124. 7-methyl-3-hydroxy-octanoyl-ACP hydro-lyase (rxn05390_c0), EC 4.2.1.0
   7-methyl-3-hydroxy-octanoyl-ACP ⇌ H2O + 7-methyl-trans-oct-2-enoyl-ACP  (cytosol)
   Genes: NMLDCG_02920 or NMLDCG_07310

125. aminopeptidase (rxn12643_c0), EC 3.4.13.18
   H2O + Ala-Leu → L-Alanine + L-Leucine  (cytosol)
   Genes: NMLDCG_05115 or NMLDCG_10660 or NMLDCG_10175 or NMLDCG_16150

126. Teichoic acid (glucose substituted) export (rxn10195_c0), EC 3.6.3.40
   Prenol-45n teichoic acid-glucose substituted + Peptidoglycan polymer (n-1 subunits) ⇌ H+ + Undecaprenylphosphate + glycerol teichoic acid (n=45), linked, glucose substituted  (cytosol)
   Genes: NMLDCG_02110

127. Teichoic acid (unsubstituted) export (rxn10194_c0), EC 3.6.3.40
   Prenol-45n teichoic acid + Peptidoglycan polymer (n-1 subunits) ⇌ H+ + Undecaprenylphosphate + glycerol teichoic acid (n=45), linked, unsubstituted  (cytosol)
   Genes: NMLDCG_02110

128. Teichoic acid (D-alanine substituted) export (rxn10196_c0), EC 3.6.3.40
   Prenol-45n teichoic acid-alanine substituted + Peptidoglycan polymer (n-1 subunits) ⇌ H+ + Undecaprenylphosphate + glycerol teichoic acid (n=45), linked, D-ala substituted  (cytosol)
   Genes: NMLDCG_02110

129. acyl-CoA dehydrogenase (tetradecanoyl-CoA) (rxn10014_c0)
   NADH + H+ + (2E)-Tetradecenoyl-CoA → NAD + Myristoyl-CoA  (cytosol)
   Genes: NMLDCG_07295 or NMLDCG_14885 or NMLDCG_17155 or NMLDCG_18135

130. 14-methyl-3-oxo-pentadecanoyl-ACP:NADP+ oxidoreductase (rxn05430_c0), EC 1.1.1.0
   NADPH + H+ + 14-methyl-3-oxo-pentadecanoyl-ACP ⇌ NADP + 14-methyl-3-hydroxy-pentadecanoyl-ACP  (cytosol)
   Genes: NMLDCG_02910 or NMLDCG_11580

131. polyphosphate kinase (rxn09176_c0), EC 2.7.4.1
   ATP + Phosphate ⇌ ADP + PPi  (cytosol)
   Genes: NMLDCG_06935

132. 6-methyl-3-oxo-octanoyl-ACP:NADP+ oxidoreductase (rxn05364_c0), EC 1.1.1.0
   NADPH + H+ + 6-methyl-3-oxo-octanoyl-ACP ⇌ NADP + 6-methyl-3-hydroxy-octanoyl-ACP  (cytosol)
   Genes: NMLDCG_02910 or NMLDCG_11580

133. N-Acetyl-D-glucosamine(anhydrous)N-Acetylmuramyl-tripeptide amidase (rxn08073_c0)
   H2O + N-Acetyl-D-glucosamine(anhydrous)N-Acetylmuramyl-tripeptide ⇌ L-alanine-D-glutamate-meso-2,6-diaminoheptanedioate + N-Acetyl-D-glucosamine(anhydrous)N-Acetylmuramic acid  (cytosol)
   Genes: NMLDCG_01215 or NMLDCG_05875 or NMLDCG_06465 or NMLDCG_06995 or NMLDCG_07665 or NMLDCG_07920 or NMLDCG_12865 or NMLDCG_16390 or NMLDCG_18345

134. anhydrous-N-Acetylmuramyl-tripeptide amidase (rxn08123_c0)
   H2O + 1,6-anhydrous-N-Acetylmuramyl-tripeptide ⇌ L-alanine-D-glutamate-meso-2,6-diaminoheptanedioate + 1,6-anhydrous-N-Acetylmuramate  (cytosol)
   Genes: NMLDCG_01215 or NMLDCG_05875 or NMLDCG_06465 or NMLDCG_06995 or NMLDCG_07665 or NMLDCG_07920 or NMLDCG_12865 or NMLDCG_16390 or NMLDCG_18345

135. anhydrous-N-Acetylmuramyl-tetrapeptide amidase (rxn08124_c0)
   H2O + 1,6-anhydrous-N-Acetylmuramyl-tetrapeptide ⇌ L-alanine-D-glutamate-meso-2,6-diaminoheptanedioate-D-alanine + 1,6-anhydrous-N-Acetylmuramate  (cytosol)
   Genes: NMLDCG_01215 or NMLDCG_05875 or NMLDCG_06465 or NMLDCG_06995 or NMLDCG_07665 or NMLDCG_07920 or NMLDCG_12865 or NMLDCG_16390 or NMLDCG_18345

136. N-Acetyl-D-glucosamine(anhydrous)N-Acetylmuramyl-tetrapeptide amidase (rxn08076_c0)
   H2O + N-Acetyl-D-glucosamine(anhydrous)N-Acetylmuramyl-tetrapeptide ⇌ L-alanine-D-glutamate-meso-2,6-diaminoheptanedioate-D-alanine + N-Acetyl-D-glucosamine(anhydrous)N-Acetylmuramic acid  (cytosol)
   Genes: NMLDCG_01215 or NMLDCG_05875 or NMLDCG_06465 or NMLDCG_06995 or NMLDCG_07665 or NMLDCG_07920 or NMLDCG_12865 or NMLDCG_16390 or NMLDCG_18345

137. 12-methyl-3-oxo-tetra-decanoyl-ACP:NADP+ oxidoreductase (rxn05376_c0), EC 1.1.1.0
   NADPH + H+ + 12-methyl-3-oxo-tetra-decanoyl-ACP ⇌ NADP + 12-methyl-3-hydroxy-tetra-decanoyl-ACP  (cytosol)
   Genes: NMLDCG_02910 or NMLDCG_11580

138. isohexadecanoyl-Diacylglycerol kinase (rxn10258_c0), EC 2.7.1.107
   ATP + 1,2-Diisohexadecanoyl-sn-glycerol → ADP + 1,2-diisohexadecanoyl-sn-glycerol 3-phosphate  (cytosol)
   Genes: NMLDCG_05345

139. isohexadecanoyl-phosphatidate cytidylyltransferase (rxn10225_c0), EC 2.7.7.41
   CTP + 1,2-diisohexadecanoyl-sn-glycerol 3-phosphate → PPi + H+ + CDP-1,2-diisohexadecanoylglycerol  (cytosol)
   Genes: NMLDCG_15315

140. Lysophospholipase L2 (2-acylglycerophosphoglycerol, n-C14:1) (rxn08847_c0), EC 3.1.1.5
   H2O + 2-Acyl-sn-glycero-3-phosphoglycerol tetradec-7-enoyl → H+ + Glycerophosphoglycerol + tetradecenoate  (cytosol)
   Genes: NMLDCG_10835

141. diacylglycerol kinase (n-C18:0) (rxn08299_c0), EC 2.7.1.107
   ATP + 1,2-Diacyl-sn-glycerol dioctadecanoyl → ADP + 1,2-dioctadecanoyl-sn-glycerol 3-phosphate  (cytosol)
   Genes: NMLDCG_05345

142. CDP-diacylglycerol synthetase (n-C18:0) (rxn08311_c0), EC 2.7.7.41
   CTP + 1,2-dioctadecanoyl-sn-glycerol 3-phosphate → PPi + H+ + CDP-1,2-dioctadecanoylglycerol  (cytosol)
   Genes: NMLDCG_15315

143. 14-methyl-3-oxo-hexa-decanoyl-ACP:NADP+ oxidoreductase (rxn05380_c0), EC 1.1.1.0
   NADPH + H+ + 14-methyl-3-oxo-hexa-decanoyl-ACP ⇌ NADP + 14-methyl-3-hydroxy-hexa-decanoyl-ACP  (cytosol)
   Genes: NMLDCG_02910 or NMLDCG_11580

144. 14-methyl-3-hydroxy-hexa-decanoyl-ACP hydro-lyase (rxn05381_c0), EC 4.2.1.0
   14-methyl-3-hydroxy-hexa-decanoyl-ACP ⇌ H2O + 14-methyl-trans-hexa-dec-2-enoyl-ACP  (cytosol)
   Genes: NMLDCG_02920 or NMLDCG_07310

145. acyl-CoA dehydrogenase (hexadecanoyl-CoA) (rxn05732_c0)
   NADH + H+ + (2E)-Hexadecenoyl-CoA → NAD + Palmitoyl-CoA  (cytosol)
   Genes: NMLDCG_07295 or NMLDCG_14885 or NMLDCG_17155 or NMLDCG_18135

146. Adenosine 3',5'-bisphosphate 3'-phosphohydrolase (rxn00137_c0), EC 3.1.3.7
   H2O + Adenosine 3-5-bisphosphate → Phosphate + AMP  (cytosol)
   Genes: NMLDCG_07410

147. NADH:hydrogen-peroxide oxidoreductase (rxn00066_c0), EC 1.11.1.1
   NADH + H2O2 + H+ → 2 H2O + NAD  (cytosol)
   Genes: NMLDCG_03840 or NMLDCG_05705 or NMLDCG_10375

148. acyl-CoA dehydrogenase (decanoyl-CoA) (rxn10012_c0)
   NADH + H+ + (2E)-Decenoyl-CoA → NAD + Decanoyl-CoA  (cytosol)
   Genes: NMLDCG_07295 or NMLDCG_14885 or NMLDCG_17155 or NMLDCG_18135

149. 11-methyl-3-oxo-dodecanoyl-ACP:NADP+ oxidoreductase (rxn05397_c0), EC 1.1.1.0
   NADPH + H+ + 11-methyl-3-oxo-dodecanoyl-ACP ⇌ NADP + 11-methyl-3-hydroxy-dodecanoyl-ACP  (cytosol)
   Genes: NMLDCG_02910 or NMLDCG_11580

150. 11-methyl-3-hydroxy-dodecanoyl-ACP hydro-lyase (rxn05398_c0), EC 4.2.1.0
   11-methyl-3-hydroxy-dodecanoyl-ACP ⇌ H2O + 11-methyl-trans-dodec-2-enoyl-ACP  (cytosol)
   Genes: NMLDCG_02920 or NMLDCG_07310

151. 15-methyl-3-oxo-hexa-decanoyl-ACP:NADP+ oxidoreductase (rxn05405_c0), EC 1.1.1.0
   NADPH + H+ + 15-methyl-3-oxo-hexa-decanoyl-ACP ⇌ NADP + 15-methyl-3-hydroxy-hexa-decanoyl-ACP  (cytosol)
   Genes: NMLDCG_02910 or NMLDCG_11580

152. 15-methyl-3-hydroxy-hexa-decanoyl-ACP hydro-lyase (rxn05406_c0), EC 4.2.1.0
   15-methyl-3-hydroxy-hexa-decanoyl-ACP ⇌ H2O + 15-methyl-trans-hexa-dec-2-enoyl-ACP  (cytosol)
   Genes: NMLDCG_02920 or NMLDCG_07310

153. ATP:D-fructose 6-phosphotransferase (rxn00547_c0), EC 2.7.1.1, 2.7.1.4
   ATP + D-Fructose → ADP + H+ + D-fructose-6-phosphate  (cytosol)
   Genes: NMLDCG_15165

154. D-glucose-6-phosphate aldose-ketose-isomerase (rxn00558_c0), EC 5.3.1.9
   D-glucose-6-phosphate ⇌ D-fructose-6-phosphate  (cytosol)
   Genes: NMLDCG_05310

155. 1-octadec-7-enoyl-sn-glycerol 3-phosphate O-acyltransferase (n-C18:1) (rxn08089_c0), EC 2.3.1.51
   H+ + Octadecenoyl-ACP + 1-octadec-11-enoyl-sn-glycerol 3-phosphate → ACP + 1,2-dioctadec-11-enoyl-sn-glycerol 3-phosphate  (cytosol)
   Genes: NMLDCG_15805

156. isoheptadecanoyl-Diacylglycerol kinase (rxn10253_c0), EC 2.7.1.107
   ATP + 1,2-Diisoheptadecanoyl-sn-glycerol ⇌ ADP + 1,2-diisoheptadecanoyl-sn-glycerol 3-phosphate  (cytosol)
   Genes: NMLDCG_05345

157. isoheptadecanoyl-phosphatidate cytidylyltransferase (rxn10220_c0), EC 2.7.7.41
   CTP + 1,2-diisoheptadecanoyl-sn-glycerol 3-phosphate → PPi + H+ + CDP-1,2-diisoheptadecanoylglycerol  (cytosol)
   Genes: NMLDCG_15315

158. 3-hydroxyacyl-[acyl-carrier-protein] dehydratase (n-C18:0) (rxn07979_c0), EC 4.2.1.61
   R-3-Hydroxyoctadecanoyl-acyl-carrierprotein- ⇌ H2O + trans-octadec-2-enoyl-[acyl-carrier protein]  (cytosol)
   Genes: NMLDCG_02920 or NMLDCG_07310

159. enoyl-[acyl-carrier-protein] reductase (NADH) (n-C18:0) (rxn08396_c0), EC 1.3.1.9
   NADH + H+ + trans-octadec-2-enoyl-[acyl-carrier protein] ⇌ NAD + Octadecanoyl-ACP  (cytosol)
   Genes: NMLDCG_02900

160. citrate oxaloacetate-lyase (forming acetate from the pro-S carboxymethyl group of citrate) (rxn00265_c0), EC 4.1.3.6
   Citrate → Acetate + Oxaloacetate  (cytosol)
   Genes: (NMLDCG_08165 and NMLDCG_08170 and NMLDCG_08160) or NMLDCG_08170

161. 3-Oxooctodecanoyl-ACP:malonyl-[acyl-carrier-protein] C-acyltransferase (decarboxylating) (rxn05460_c0), EC 2.3.1.0
   hexadecanoyl-acp + Malonyl-acyl-carrierprotein- → CO2 + ACP + 3-Oxooctodecanoyl-ACP  (cytosol)
   Genes: NMLDCG_02915

162. 3-Hydroxyoctodecanoyl-ACP:NADP+ oxidoreductase (rxn05461_c0), EC 1.1.1.0
   NADPH + H+ + 3-Oxooctodecanoyl-ACP ⇌ NADP + 3-Hydroxyoctodecanoyl-ACP  (cytosol)
   Genes: NMLDCG_02910 or NMLDCG_11580 or NMLDCG_02910

163. trans-Octodec-2-enoyl-ACP hydro-lyase (rxn05462_c0), EC 4.2.1.0
   3-Hydroxyoctodecanoyl-ACP ⇌ H2O + trans-Octodec-2-enoyl-ACP  (cytosol)
   Genes: NMLDCG_02920 or NMLDCG_07310

164. isopentadecanoyl-lipoteichoic acid synthesis (n=24), linked, N-acetylglucosamine substituted (rxn10313_c0), EC 2.7.8.-
   24 UDP-N-acetylglucosamine + Isopentadecanoyllipoteichoic acid (n=24), linked, unsubstituted ⇌ 24 UDP + Isopentadecanoyllipoteichoic acid (n=24), linked, N-acetyl-D-glucosamine  (cytosol)
   Genes: NMLDCG_16030

165. L-Lactate dehydrogenase (menaquinone) (rxn08793_c0), EC 1.1.2.3
   L-Lactate + Menaquinone 8 → Pyruvate + Menaquinol 8  (cytosol)
   Genes: NMLDCG_03865 or NMLDCG_14525 or NMLDCG_03865

166. anteisopentadecanoyl-Diacylglycerol kinase (rxn10257_c0), EC 2.7.1.107
   ATP + 1,2-Dianteisopentadecanoyl-sn-glycerol ⇌ ADP + 1,2-dianteisopentadecanoyl-sn-glycerol 3-phosphate  (cytosol)
   Genes: NMLDCG_05345

167. anteisopentadecanoyl-phosphatidate cytidylyltransferase (rxn10224_c0), EC 2.7.7.41
   CTP + 1,2-dianteisopentadecanoyl-sn-glycerol 3-phosphate → PPi + H+ + CDP-1,2-dianteisopentadecanoylglycerol  (cytosol)
   Genes: NMLDCG_15315

168. 9-methyl-3-oxo-decanoyl-ACP:NADP+ oxidoreductase (rxn05393_c0), EC 1.1.1.0
   NADPH + H+ + 9-methyl-3-oxo-decanoyl-ACP ⇌ NADP + 9-methyl-3-hydroxy-decanoyl-ACP  (cytosol)
   Genes: NMLDCG_02910 or NMLDCG_11580

169. DNA synthesis (rxn05294_c0)
   0.516638 dATP + 0.516638 dCTP + 0.516638 dGTP + 0.516638 TTP → DNA + 2.06655 PPi  (cytosol)
   Genes: NMLDCG_15690 and NMLDCG_06705 and NMLDCG_15765 and NMLDCG_15890 and (NMLDCG_04515 or NMLDCG_11295 or NMLDCG_17505) and (NMLDCG_08055 or NMLDCG_13685) and (NMLDCG_00035 or NMLDCG_06220 or NMLDCG_07075) and NMLDCG_00415 and NMLDCG_17505 and NMLDCG_06260 and NMLDCG_06255 and (NMLDCG_01015 or NMLDCG_06030 or NMLDCG_06135 or NMLDCG_11315) and (NMLDCG_01725 or NMLDCG_03695) and (NMLDCG_14270 or NMLDCG_16705) and NMLDCG_15760 and (NMLDCG_04755 or NMLDCG_06090) and (NMLDCG_14270 or NMLDCG_15340) and NMLDCG_06225

170. Lysophospholipase L2 (2-acylglycerophosphoethanolamine, n-C14:1) (rxn08840_c0), EC 3.1.1.5
   H2O + 2-Acyl-sn-glycero-3-phosphoethanolamine tetradec-7-enoyl → H+ + Glycerophosphoethanolamine + tetradecenoate  (cytosol)
   Genes: NMLDCG_10835

171. ATP:5-dehydro-2-deoxy-D-gluconate 6-phosphotransferase (rxn03932_c0)
   ATP + DKH → ADP + H+ + DKHP  (cytosol)
   Genes: NMLDCG_00665 or NMLDCG_02075 or NMLDCG_16925 or NMLDCG_17305

172. PPTT (rxn03892_c0), EC 2.5.1.-, 2.5.1.33
   Isopentenyldiphosphate + pendp → PPi + H+ + all-trans-Hexaprenyl diphosphate  (cytosol)
   Genes: NMLDCG_01605

173. trans-hexaprenyltranstransferase (rxn03891_c0), EC 2.5.1.-, 2.5.1.30
   Isopentenyldiphosphate + all-trans-Hexaprenyl diphosphate → PPi + H+ + all-trans-Heptaprenyl diphosphate  (cytosol)
   Genes: NMLDCG_01605

174. Glycerone phosphate phosphohydrolase (alkaline optimum) (rxn00743_c0), EC 3.1.3.1, 3.1.3.2
   H2O + Glycerone-phosphate → Phosphate + Glycerone  (cytosol)
   Genes: NMLDCG_09180

175. Lysophospholipase L1 (2-acylglycerophosphoethanolamine, n-C18:0) (periplasm) (rxn08808_c0), EC 3.1.1.5
   H2O + H+ + L-2-Lysophosphatidylethanolamine → Glycerophosphoethanolamine + ocdca  (cytosol)
   Genes: NMLDCG_10835

176. stearoyl-lipoteichoic acid synthesis (n=24), linked, N-acetylglucosamine substituted (rxn10309_c0), EC 2.7.8.-
   24 UDP-N-acetylglucosamine + Stearoyllipoteichoic acid (n=24), linked, unsubstituted ⇌ 24 UDP + Stearoyllipoteichoic acid (n=24), linked, N-acetyl-D-glucosamine  (cytosol)
   Genes: NMLDCG_16030

177. Dihydrolipoamide:NAD+ oxidoreductase (rxn01241_c0), EC 1.8.1.4
   NAD + Dihydrolipoamide ⇌ NADH + H+ + Lipoamide  (cytosol)
   Genes: NMLDCG_11155 or NMLDCG_02935 or NMLDCG_04110

178. isohexadecanoyl-lipoteichoic acid synthesis (n=24), linked, N-acetylglucosamine substituted (rxn10315_c0), EC 2.7.8.-
   24 UDP-N-acetylglucosamine + Isohexadecanoyllipoteichoic acid (n=24), linked, unsubstituted ⇌ 24 UDP + Isohexadecanoyllipoteichoic acid (n=24), linked, N-acetyl-D-glucosamine  (cytosol)
   Genes: NMLDCG_16030

179. Lysophospholipase L2 (2-acylglycerophosphotidate, n-C14:1) (rxn08819_c0), EC 3.1.1.5
   H2O + 2-tetradec-7-enoyl-sn-glycerol 3-phosphate → 2 H+ + Glycerol-3-phosphate + tetradecenoate  (cytosol)
   Genes: NMLDCG_10835

180. murein D,D-endopeptidase (murein4px4px4p) (periplasm) (rxn08898_c0)
   H2O + three disacharide linked murein units (tetrapeptide crosslinked tetrapeptide (A2pm->D-ala) & tetrapeptide corsslinked tetrapeptide (A2pm->D-ala)) (middle of chain) ⇌ three disacharide linked murein units (tetrapeptide crosslinked tetrapeptide (A2pm->D-ala), one uncrosslinked tetrapaptide) (middle of chain)  (cytosol)
   Genes: NMLDCG_02060 or NMLDCG_02650 or NMLDCG_05315 or NMLDCG_05615 or NMLDCG_11200 or NMLDCG_15780 or NMLDCG_16095 or NMLDCG_17525

181. diacylglycerol kinase (n-C12:0) (rxn08294_c0), EC 2.7.1.107
   ATP + 1,2-Diacyl-sn-glycerol didodecanoyl → ADP + 1,2-didodecanoyl-sn-glycerol 3-phosphate  (cytosol)
   Genes: NMLDCG_05345

182. CDP-diacylglycerol synthetase (n-C12:0) (rxn08306_c0), EC 2.7.7.41
   CTP + 1,2-didodecanoyl-sn-glycerol 3-phosphate → PPi + H+ + CDP-1,2-didodecanoylglycerol  (cytosol)
   Genes: NMLDCG_15315

183. 6-methyl-3-oxo-heptanoyl-ACP:NADP+ oxidoreductase (rxn05414_c0), EC 1.1.1.0
   NADPH + H+ + 6-methyl-3-oxo-heptanoyl-ACP ⇌ NADP + 6-methyl-3-hydroxy-heptanoyl-ACP  (cytosol)
   Genes: NMLDCG_02910 or NMLDCG_11580

184. Undecaprenyl-diphospho-N-acetylmuramoyl-(N-acetylglucosamine)- (rxn03409_c0), EC 6.3.1.2
   ATP + NH3 + Undecaprenyl-diphospho-N-acetylmuramoyl--N-acetylglucosamine-L-ala-D-glu-meso-2-6-diaminopimeloyl-D-ala-D-ala → ADP + Phosphate + H+ + Undecaprenyl-diphospho-N-acetylmuramoyl-(N-acetylglucosamine)-L-alanyl-D-glutaminyl-meso-2,6-diaminopimeloyl-D-alanyl-D-alanine  (cytosol)
   Genes: NMLDCG_00570

185. Peptidoglycan subunit synthesis (rxn10199_c0)
   Undecaprenyl-diphospho-N-acetylmuramoyl--N-acetylglucosamine-L-ala-D-glu-meso-2-6-diaminopimeloyl-D-ala-D-ala + Peptidoglycan polymer (n-1 subunits) ⇌ Bactoprenyl diphosphate + Peptidoglycan polymer (n subunits)  (cytosol)
   Genes: NMLDCG_17815

186. mRNA synthesis (rxn05295_c0)
   0.400316 CTP + 0.645033 GTP + 0.432248 UTP + 0.524271 ATP → mRNA + 2.00187 PPi  (cytosol)
   Genes: (NMLDCG_00500 or NMLDCG_00505) and NMLDCG_17510 and NMLDCG_10690 and NMLDCG_07440 and NMLDCG_00385 and NMLDCG_06270

187. acyl-CoA dehydrogenase (dodecanoyl-CoA) (rxn10013_c0)
   NADH + H+ + (2E)-Dodecenoyl-CoA → NAD + Lauroyl-CoA  (cytosol)
   Genes: NMLDCG_07295 or NMLDCG_14885 or NMLDCG_17155 or NMLDCG_18135

188. Maltodextrin phosphorylase (maltohexaose) (rxn08942_c0)
   Phosphate + Maltohexaose ⇌ Glucose-1-phosphate + Maltopentaose  (cytosol)
   Genes: NMLDCG_10455

189. Maltodextrin phosphorylase (maltopentaose) (rxn08941_c0)
   Phosphate + Maltopentaose ⇌ Glucose-1-phosphate + Maltotetraose  (cytosol)
   Genes: NMLDCG_10455

190. 1,4-alpha-glucan-branching enzyme (rxn05740_c0)
   Phosphate + Glycogen ⇌ Glucose-1-phosphate + glycogen(n-1)  (cytosol)
   Genes: NMLDCG_10455

191. glycogen synthase (ADPGlc) (rxn08615_c0), EC 2.4.1.21
   ADPglucose + glycogen(n-1) ⇌ ADP + Glycogen  (cytosol)
   Genes: NMLDCG_10450

192. 3-hydroxyacyl-[acyl-carrier-protein] dehydratase (n-C14:1) (rxn07977_c0), EC 4.2.1.61
   (R)-3-hydroxy-cis-myristol-7-eoyl-[acyl-carrier protein] ⇌ H2O + trans-3-cis-7-myristoleoyl-[acyl-carrier protein]  (cytosol)
   Genes: NMLDCG_02920 or NMLDCG_07310

193. 8-methyl-3-oxo-decanoyl-ACP:NADP+ oxidoreductase (rxn05368_c0), EC 1.1.1.0
   NADPH + H+ + 8-methyl-3-oxo-decanoyl-ACP ⇌ NADP + 8-methyl-3-hydroxy-decanoyl-ACP  (cytosol)
   Genes: NMLDCG_02910 or NMLDCG_11580

194. 4-methyl-3-oxo-hexanoyl-ACP:NADP+ oxidoreductase (rxn05360_c0), EC 1.1.1.0
   NADPH + H+ + 4-methyl-3-oxo-hexanoyl-ACP ⇌ NADP + 4-methyl-3-hydroxy-hexanoyl-ACP  (cytosol)
   Genes: NMLDCG_02910 or NMLDCG_11580

195. 4-methyl-3-hydroxy-hexanoyl-ACP hydro-lyase (rxn05361_c0), EC 4.2.1.0
   4-methyl-3-hydroxy-hexanoyl-ACP ⇌ H2O + 4-methyl-trans-hex-2-enoyl-ACP  (cytosol)
   Genes: NMLDCG_02920 or NMLDCG_07310

196. myristoyl-lipoteichoic acid synthesis (n=24), linked, N-acetylglucosamine substituted (rxn10308_c0), EC 2.7.8.-
   24 UDP-N-acetylglucosamine + Myristoyllipoteichoic acid (n=24), linked, unsubstituted ⇌ 24 UDP + Myristoyllipoteichoic acid (n=24), linked, N-acetyl-D-glucosamine  (cytosol)
   Genes: NMLDCG_16030

197. Cystathionine L-homocysteine-lyase (deaminating) (rxn00950_c0), EC 4.4.1.8
   H2O + Cystathionine → NH3 + Pyruvate + Homocysteine  (cytosol)
   Genes: NMLDCG_08200

198. Cobalt-precorrin-2 C(20)-methyltransferase (rxn04046_c0), EC 2.1.1.151
   S-Adenosyl-L-methionine + 2 H+ + Cobalt-precorrin 2 ⇌ S-Adenosyl-homocysteine + Cobalt-precorrin 3  (cytosol)
   Genes: NMLDCG_17050

199. isotetradecanoyl-Diacylglycerol kinase (rxn10255_c0), EC 2.7.1.107
   ATP + 1,2-Diisotetradecanoyl-sn-glycerol ⇌ ADP + 1,2-diisotetradecanoyl-sn-glycerol 3-phosphate  (cytosol)
   Genes: NMLDCG_05345

200. isotetradecanoyl-phosphatidate cytidylyltransferase (rxn10222_c0), EC 2.7.7.41
   CTP + 1,2-diisotetradecanoyl-sn-glycerol 3-phosphate → PPi + H+ + CDP-1,2-diisotetradecanoylglycerol  (cytosol)
   Genes: NMLDCG_15315

201. 10-methyl-3-oxo-dodecanoyl-ACP:NADP+ oxidoreductase (rxn05372_c0), EC 1.1.1.0
   NADPH + H+ + 10-methyl-3-oxo-dodecanoyl-ACP ⇌ NADP + 10-methyl-3-hydroxy-dodecanoyl-ACP  (cytosol)
   Genes: NMLDCG_02910 or NMLDCG_11580

202. 10-methyl-3-hydroxy-dodecanoyl-ACP hydro-lyase (rxn05373_c0), EC 4.2.1.0
   10-methyl-3-hydroxy-dodecanoyl-ACP ⇌ H2O + 10-methyl-trans-dodec-2-enoyl-ACP  (cytosol)
   Genes: NMLDCG_02920 or NMLDCG_07310

203. 12-methyl-3-oxo-tridecanoyl-ACP:NADP+ oxidoreductase (rxn05426_c0), EC 1.1.1.0
   NADPH + H+ + 12-methyl-3-oxo-tridecanoyl-ACP ⇌ NADP + 12-methyl-3-hydroxy-tridecanoyl-ACP  (cytosol)
   Genes: NMLDCG_02910 or NMLDCG_11580

204. isotetradecanoyl-lipoteichoic acid synthesis (n=24), linked, N-acetylglucosamine substituted (rxn10312_c0), EC 2.7.8.-
   24 UDP-N-acetylglucosamine + Isotetradecanoyllipoteichoic acid (n=24), linked, unsubstituted ⇌ 24 UDP + Isotetradecanoyllipoteichoic acid (n=24), linked, N-acetyl-D-glucosamine  (cytosol)
   Genes: NMLDCG_16030

205. polyphosphate kinase (rxn00104_c0), EC 2.7.4.1
   ATP + PPi + H+ ⇌ ADP + Triphosphate  (cytosol)
   Genes: NMLDCG_06935

206. adenylate kinase (Inorganic triphosphate) (rxn10052_c0)
   AMP + Triphosphate ⇌ ADP + PPi  (cytosol)
   Genes: NMLDCG_10655 or NMLDCG_11085

207. Nucleoside triphosphate pyrophosphorylase (dttp) (rxn09014_c0), EC 3.6.1.-
   H2O + TTP → PPi + 2 H+ + dTMP  (cytosol)
   Genes: NMLDCG_05245

208. diacylglycerol kinase (n-C14:0) (rxn08295_c0), EC 2.7.1.107
   ATP + 1,2-Diacyl-sn-glycerol ditetradecanoyl → ADP + 1,2-ditetradecanoyl-sn-glycerol 3-phosphate  (cytosol)
   Genes: NMLDCG_05345

209. aldose reductase (acetol) (rxn08122_c0)
   NADH + H+ + Acetol ⇌ NAD + (R)-1,2-Propanediol  (cytosol)
   Genes: NMLDCG_17115

210. diacylglycerol kinase (n-C16:1) (rxn08298_c0), EC 2.7.1.107
   ATP + 1,2-Diacyl-sn-glycerol dihexadec-9-enoyl → ADP + 1,2-dihexadec-9-enoyl-sn-glycerol 3-phosphate  (cytosol)
   Genes: NMLDCG_05345

211. CDP-diacylglycerol synthetase (n-C16:1) (rxn08310_c0), EC 2.7.7.41
   CTP + 1,2-dihexadec-9-enoyl-sn-glycerol 3-phosphate → PPi + H+ + CDP-1,2-dihexadec-9-enoylglycerol  (cytosol)
   Genes: NMLDCG_15315

212. trans,trans,cis-geranylgeranyl-diphosphate:isopentenyl-diphosphategeranylgeranylcistransferase (rxn14061_c0), EC 2.5.1.-, 2.5.1.31
   Isopentenyldiphosphate + trans,trans,cis-Geranylgeranyl diphosphate → PPi + H+ + ditrans,dicis-Pentaprenyl diphosphate  (cytosol)
   Genes: NMLDCG_15310

213. ditrans,dicis-pentaprenyl-diphosphate:isopentenyl-diphosphatepentaprenylcistransferase (rxn14333_c0), EC 2.5.1.-, 2.5.1.31
   Isopentenyldiphosphate + ditrans,dicis-Pentaprenyl diphosphate → PPi + H+ + ditrans,tricis-Hexaprenyl diphosphate  (cytosol)
   Genes: NMLDCG_15310

214. ditrans,tricis-hexaprenyl-diphosphate:isopentenyl-diphosphatehexaprenylcistransferase (rxn14334_c0), EC 2.5.1.-, 2.5.1.31
   Isopentenyldiphosphate + ditrans,tricis-Hexaprenyl diphosphate → PPi + H+ + ditrans,tetracis-Heptaprenyl diphosphate  (cytosol)
   Genes: NMLDCG_15310

215. ditrans,tetracis-heptaprenyl-diphosphate:isopentenyl-diphosphateheptaprenylcistransferase (rxn14040_c0), EC 2.5.1.-, 2.5.1.31
   Isopentenyldiphosphate + ditrans,tetracis-Heptaprenyl diphosphate → PPi + H+ + ditrans,pentacis-Octaprenyl diphosphate  (cytosol)
   Genes: NMLDCG_15310

216. ditrans,pentacis-octaprenyl-diphosphate:isopentenyl-diphosphateoctaprenylcistransferase (rxn14011_c0), EC 2.5.1.-, 2.5.1.31
   Isopentenyldiphosphate + ditrans,pentacis-Octaprenyl diphosphate → PPi + H+ + ditrans,hexacis-Nonaprenyl diphosphate  (cytosol)
   Genes: NMLDCG_15310

217. ditrans,hexacis-nonaprenyl-diphosphate:isopentenyl-diphosphatenonaprenylcistransferase (rxn13957_c0), EC 2.5.1.-, 2.5.1.31
   Isopentenyldiphosphate + ditrans,hexacis-Nonaprenyl diphosphate → PPi + H+ + all trans Decaprenyl diphosphate  (cytosol)
   Genes: NMLDCG_15310

218. di-trans,poly-cis-decaprenyl-diphosphate:isopentenyl-diphosphate undecaprenylcistransferase (rxn05030_c0), EC 2.5.1.-, 2.5.1.31
   Isopentenyldiphosphate + all trans Decaprenyl diphosphate → PPi + H+ + Bactoprenyl diphosphate  (cytosol)
   Genes: NMLDCG_15310

219. rxn04132 (rxn04132_c0)
   H2O + 5-Hydroxyisourate → CO2 + H+ + (R)-Allantoin  (cytosol)

220. ATP aminohydrolase (rxn00064_c0), EC 3.5.4.18
   H2O + ATP + H+ → NH3 + ITP  (cytosol)

221. rxn04133 (rxn04133_c0)
   H2O + 5-Hydroxyisourate → CO2 + H+ + Allantoin  (cytosol)

222. RXN-13329 (rxn23589_c0)
   NH3 + Glyoxalate → H2O + Iminoglycine  (cytosol)

223. enterobactin Fe(III) binding (spontaneous) (rxn08502_e0)
   Enterobactin + fe3 ⇌ Fe-enterochlin  (extracellular)

224. 2C-methyl-D-erythritol 2,4 cyclodiphosphate dehydratase (rxn05293_c0)
   NADH + H+ + 2-C-methyl-D-erythritol2-4-cyclodiphosphate → H2O + NAD + 1-Hydroxy-2-methyl-2-butenyl 4-diphosphate  (cytosol)

225. sulfoethylcysteine synthase (rxn10598_c0)
   NADH + H+ + 2-(sulfomethyl)thiazolidine-4-carboxylic acid → NAD + sulfoethylcysteine  (cytosol)

226. 7,8-didemethyl-8-hydroxy-5-deazariboflavin synthetase (rxn10499_c0)
   H2O + 2 NADP + p-hydroxyphenylpyruvate + 4--1-D-Ribitylamino-5-aminouracil → Oxalate + 7,8-didemethyl-8-hydroxy-5-deazariboflavin + 2 NADPH + NH3 + 2 H+  (cytosol)

227. phosphoribosylaminoimidazole carboxylase (ATP-dependent) (rxn10053_c0)
   H2O + ATP + CO2 + AIR → ADP + Phosphate + 2 H+ + 5'-Phosphoribosyl-4-carboxy-5-aminoimidazole  (cytosol)

228. alpha-ketosubmerate:CoA ligase (rxn10436_c0)
   Pimeloyl-CoA + Glycerate → 2-oxooctanedioic acid + H2O + Acetyl-CoA  (cytosol)

229. Acetyl-CoA:carbon-dioxide ligase (ADP-forming) (rxn06673_c0), EC 6.4.1.2
   Acetyl-CoA + Carboxybiotin-carboxyl-carrier protein → Malonyl-CoA + Holo-[carboxylase]  (cytosol)
   Genes: NMLDCG_02890 and NMLDCG_02885

230. biotin-carboxyl-carrier-protein:carbon-dioxide ligase (ADP-forming) (rxn06672_c0), EC 6.3.4.14
   ATP + H2CO3 + Holo-[carboxylase] → ADP + Phosphate + H+ + Carboxybiotin-carboxyl-carrier protein  (cytosol)
   Genes: NMLDCG_02875 and NMLDCG_02880

231. alpha-ketosubmerate decarboxylase (rxn10437_c0)
   H+ + 2-oxooctanedioic acid → CO2 + 7-oxoheptanoic acid  (cytosol)

232. 2-phospho-L-lactate synthase (rxn10420_c0)
   GTP + L-Lactate → GDP + H+ + 2-phospho-L-lactate  (cytosol)

233. LPPG synthetase (rxn10567_c0)
   2-phospho-L-lactate + GTP → lactyl-(2)-diphospho-(5')-guanosine + PPi  (cytosol)

234. Thiosulfate:ferricytochrome-c oxidoreductase (rxn00023_c0), EC 1.8.2.2
   2 H+ + 2 Cytochrome c2+ + Tetrathionate → 2 Cytochrome c3+ + 2 H2S2O3  (cytosol)

235. O3-acetyl-L-serine:thiosulfate 2-amino-2-carboxyethyltransferase (reducing, L-cysteine-forming) (rxn05733_c0), EC 2.5.1.47, 2.5.1.49
   H2S2O3 + O-Acetyl-L-serine + trdrd → Acetate + H+ + Sulfite + L-Cysteine + trdox  (cytosol)
   Genes: NMLDCG_14305 or NMLDCG_18000

236. peptide-methionine:thioredoxin-disulfide S-oxidoreductase (rxn07438_c0), EC 1.8.4.12
   H2O + trdox + Peptide-L-methionine ⇌ trdrd + Peptide-L-methionine (R)-S-oxide  (cytosol)
   Genes: NMLDCG_11980

237. (S)-2-Aceto-2-hydroxybutanoate pyruvate-lyase (carboxylating) (rxn03194_c0), EC 2.2.1.6
   2-Oxobutyrate + 2-Hydroxyethyl-ThPP → TPP + 2-Aceto-2-hydroxybutanoate  (cytosol)